One subsystem of Gut microbiome atlas model msp_0858, a genome-scale metabolic model of [Clostridium] sp. CAG:433 (metagenomic species pangenome msp_0858): 137 reactions.
The model file names no subsystems; reactions are grouped by the subsystem or pathway that their identifiers have in BiGG, VMH, KEGG or MetaCyc, so a group may be only a fragment of its pathway.

1. cytochrome-c oxidase (2 protons translocated), EC 1.9.3.1
   0.5 O2 [cytosol] + 4 H+ [cytosol] + 2 Cytochrome c2+ [cytosol] -> H2O [cytosol] + 2 Cytochrome c3+ [cytosol] + 2 H+ [extracellularC]

2. t_Cl
   Cl- [boundary] <-> Cl- [cytosol]

3. t_Sulfate
   Sulfate [boundary] <-> Sulfate [cytosol]

4. t_Cu2+
   Cu2+ [boundary] <-> Cu2+ [cytosol]

5. t_Mg
   Mg [boundary] <-> Mg [cytosol]

6. t_Ca2+
   Ca2+ [boundary] <-> Ca2+ [cytosol]

7. t_NH3
   NH3 [boundary] <-> NH3 [cytosol]

8. t_H2O
   H2O [boundary] <-> H2O [cytosol]

9. t_Biomass
   Biomass [boundary] <-> Biomass [cytosol]

10. t_D-Lactate
   D-Lactate [boundary] <-> D-Lactate [cytosol]

11. t_Formate
   Formate [boundary] <-> Formate [cytosol]

12. t_L-Lactate
   L-Lactate [boundary] <-> L-Lactate [cytosol]

13. t_Phosphate
   Phosphate [boundary] <-> Phosphate [cytosol]

14. t_Propionate
   Propionate [boundary] <-> Propionate [cytosol]

15. t_O2
   O2 [boundary] <-> O2 [cytosol]

16. t_D-Glucose
   D-Glucose [boundary] <-> D-Glucose [cytosol]

17. t_CO2
   CO2 [boundary] <-> CO2 [cytosol]

18. t_Acetate
   Acetate [boundary] <-> Acetate [cytosol]

19. t_Succinate
   Succinate [boundary] <-> Succinate [cytosol]

20. t_(S,S)-2,3-Butanediol
   (S,S)-2,3-Butanediol [boundary] <-> (S,S)-2,3-Butanediol [cytosol]

21. t_H2S
   H2S [boundary] <-> H2S [cytosol]

22. t_Fe2
   Fe2+ [boundary] <-> Fe2+ [cytosol]

23. t_fe3
   fe3 [boundary] <-> fe3 [cytosol]

24. t_Acetaldehyde
   Acetaldehyde [boundary] <-> Acetaldehyde [cytosol]

25. t_Adenosine
   Adenosine [boundary] <-> Adenosine [cytosol]

26. t_AMP
   AMP [boundary] <-> AMP [cytosol]

27. t_Choline
   Choline [boundary] <-> Choline [cytosol]

28. t_Cytidine
   Cytidine [boundary] <-> Cytidine [cytosol]

29. t_Cytosine
   Cytosine [boundary] <-> Cytosine [cytosol]

30. t_DAlanine
   D-Alanine [boundary] <-> D-Alanine [cytosol]

31. t_Deoxyadenosine
   Deoxyadenosine [boundary] <-> Deoxyadenosine [cytosol]

32. t_Deoxycytidine
   Deoxycytidine [boundary] <-> Deoxycytidine [cytosol]

33. t_Deoxyguanosine
   Deoxyguanosine [boundary] <-> Deoxyguanosine [cytosol]

34. t_Deoxyinosine
   Deoxyinosine [boundary] <-> Deoxyinosine [cytosol]

35. t_Deoxyuridine
   Deoxyuridine [boundary] <-> Deoxyuridine [cytosol]

36. t_DRibose
   D-Ribose [boundary] <-> D-Ribose [cytosol]

37. t_DSerine
   D-Serine [boundary] <-> D-Serine [cytosol]

38. t_Glycerol
   Glycerol [boundary] <-> Glycerol [cytosol]

39. t_GSH
   GSH [boundary] <-> GSH [cytosol]

40. t_Guanine
   Guanine [boundary] <-> Guanine [cytosol]

41. t_Heme
   Heme [boundary] <-> Heme [cytosol]

42. t_Homocysteine
   Homocysteine [boundary] <-> Homocysteine [cytosol]

43. t_HYXN
   HYXN [boundary] <-> HYXN [cytosol]

44. t_Inosine
   Inosine [boundary] <-> Inosine [cytosol]

45. t_LACT
   LACT [boundary] <-> LACT [cytosol]

46. t_LAlanine
   L-Alanine [boundary] <-> L-Alanine [cytosol]

47. t_LArabinose
   L-Arabinose [boundary] <-> L-Arabinose [cytosol]

48. t_LArginine
   L-Arginine [boundary] <-> L-Arginine [cytosol]

49. t_LAsparagine
   L-Asparagine [boundary] <-> L-Asparagine [cytosol]

50. t_LAspartate
   L-Aspartate [boundary] <-> L-Aspartate [cytosol]

51. t_LCysteine
   L-Cysteine [boundary] <-> L-Cysteine [cytosol]

52. t_LGlutamate
   L-Glutamate [boundary] <-> L-Glutamate [cytosol]

53. t_LGlutamine
   L-Glutamine [boundary] <-> L-Glutamine [cytosol]

54. t_LHistidine
   L-Histidine [boundary] <-> L-Histidine [cytosol]

55. t_LInositol
   L-Inositol [boundary] <-> L-Inositol [cytosol]

56. t_LIsoleucine
   L-Isoleucine [boundary] <-> L-Isoleucine [cytosol]

57. t_LLeucine
   L-Leucine [boundary] <-> L-Leucine [cytosol]

58. t_LLysine
   L-Lysine [boundary] <-> L-Lysine [cytosol]

59. t_LMethionine
   L-Methionine [boundary] <-> L-Methionine [cytosol]

60. t_LPhenylalanine
   L-Phenylalanine [boundary] <-> L-Phenylalanine [cytosol]

61. t_LThreonine
   L-Threonine [boundary] <-> L-Threonine [cytosol]

62. t_LTryptophan
   L-Tryptophan [boundary] <-> L-Tryptophan [cytosol]

63. t_LTyrosine
   L-Tyrosine [boundary] <-> L-Tyrosine [cytosol]

64. t_LValine
   L-Valine [boundary] <-> L-Valine [cytosol]

65. t_Maltose
   Maltose [boundary] <-> Maltose [cytosol]

66. t_Niacin
   Niacin [boundary] <-> Niacin [cytosol]

67. t_Ornithine
   Ornithine [boundary] <-> Ornithine [cytosol]

68. t_PPi
   PPi [boundary] <-> PPi [cytosol]

69. t_XAN
   XAN [boundary] <-> XAN [cytosol]

70. t_5Deoxyadenosine
   5'-Deoxyadenosine [boundary] <-> 5'-Deoxyadenosine [cytosol]

71. t_Acetoacetate
   Acetoacetate [boundary] <-> Acetoacetate [cytosol]

72. t_CysGly
   Cys-Gly [boundary] <-> Cys-Gly [cytosol]

73. t_Dulcose
   Dulcose [boundary] <-> Dulcose [cytosol]

74. t_Glycine
   Glycine [boundary] <-> Glycine [cytosol]

75. t_Glycolaldehyde
   Glycolaldehyde [boundary] <-> Glycolaldehyde [cytosol]

76. t_LProline
   L-Proline [boundary] <-> L-Proline [cytosol]

77. t_Methanol
   Methanol [boundary] <-> Methanol [cytosol]

78. t_NAcetylDglucosamine
   N-Acetyl-D-glucosamine [boundary] <-> N-Acetyl-D-glucosamine [cytosol]

79. t_Putrescine
   Putrescine [boundary] <-> Putrescine [cytosol]

80. t_Pyridoxal
   Pyridoxal [boundary] <-> Pyridoxal [cytosol]

81. t_Riboflavin
   Riboflavin [boundary] <-> Riboflavin [cytosol]

82. t_Sorbitol
   Sorbitol [boundary] <-> Sorbitol [cytosol]

83. t_Spermidine
   Spermidine [boundary] <-> Spermidine [cytosol]

84. t_Sucrose
   Sucrose [boundary] <-> Sucrose [cytosol]

85. t_Thiamin
   Thiamin [boundary] <-> Thiamin [cytosol]

86. t_Thymidine
   Thymidine [boundary] <-> Thymidine [cytosol]

87. t_Thyminose
   Thyminose [boundary] <-> Thyminose [cytosol]

88. t_Uracil
   Uracil [boundary] <-> Uracil [cytosol]

89. t_Uridine
   Uridine [boundary] <-> Uridine [cytosol]

90. t_Mn2+
   Mn2+ [boundary] <-> Mn2+ [cytosol]

91. t_Fumarate
   Fumarate [boundary] <-> Fumarate [cytosol]

92. t_Adenine
   Adenine [boundary] <-> Adenine [cytosol]

93. t_Nicotinamide
   Nicotinamide [boundary] <-> Nicotinamide [cytosol]

94. t_Co2+
   Co2+ [boundary] <-> Co2+ [cytosol]

95. t_D-Glutamate
   D-Glutamate [boundary] <-> D-Glutamate [cytosol]

96. t_Chorismate
   Chorismate [boundary] <-> Chorismate [cytosol]

97. t_Folate
   Folate [boundary] <-> Folate [cytosol]

98. t_N-Acetyl-D-mannosamine
   N-Acetyl-D-mannosamine [boundary] <-> N-Acetyl-D-mannosamine [cytosol]

99. t_Siroheme
   Siroheme [boundary] <-> Siroheme [cytosol]

100. t_Menaquinone 7
   Menaquinone 7 [boundary] <-> Menaquinone 7 [cytosol]

101. NADH dehydrogenase (menaquinone-7 & 4 protons), EC 1.6.5.3
   NADH [cytosol] + 5 H+ [cytosol] + Menaquinone 7 [cytosol] -> NAD [cytosol] + mql7 [cytosol] + 4 H+ [extracellularC]

102. NADH dehydrogenase (Menaquinone 7 & 2 protons)
   NADH [cytosol] + 3 H+ [cytosol] + Menaquinone 7 [cytosol] -> NAD [cytosol] + mql7 [cytosol] + 2 H+ [extracellularC]

103. t_2-Demethylmenaquinone 8
   2-Demethylmenaquinone 8 [boundary] <-> 2-Demethylmenaquinone 8 [cytosol]

104. NADH dehydrogenase (demethylmenaquinone-8 & 3 protons) (periplasm), EC 1.6.5.3
   NADH [cytosol] + 2-Demethylmenaquinone 8 [cytosol] + H+ [extracellularC] -> NAD [cytosol] + 2-Demethylmenaquinol 8 [cytosol]

105. NADH dehydrogenase (demethylmenaquinone-8 & 2.8 protons), EC 1.6.5.3
   NADH [cytosol] + 3.8 H+ [cytosol] + 2-Demethylmenaquinone 8 [cytosol] -> NAD [cytosol] + 2-Demethylmenaquinol 8 [cytosol] + 2.8 H+ [extracellularC]

106. t_Menaquinone 8
   Menaquinone 8 [boundary] <-> Menaquinone 8 [cytosol]

107. NADH dehydrogenase (menaquinone-8 & 3 protons) (periplasm), EC 1.6.5.3
   NADH [cytosol] + 4 H+ [cytosol] + Menaquinone 8 [cytosol] -> NAD [cytosol] + Menaquinol 8 [cytosol] + 3 H+ [extracellularC]

108. NADH dehydrogenase (menaquinone-8 & 2 protons), EC 1.6.5.3
   NADH [cytosol] + 3 H+ [cytosol] + Menaquinone 8 [cytosol] -> NAD [cytosol] + Menaquinol 8 [cytosol] + 2 H+ [extracellularC]

109. t_Ubiquinone-8
   Ubiquinone-8 [boundary] <-> Ubiquinone-8 [cytosol]

110. t_2-Oxobutyrate
   2-Oxobutyrate [boundary] <-> 2-Oxobutyrate [cytosol]

111. t_Neu5Ac
   Neu5Ac [boundary] <-> Neu5Ac [cytosol]

112. t_Glycerol-3-phosphate
   Glycerol-3-phosphate [boundary] <-> Glycerol-3-phosphate [cytosol]

113. t_H+
   H+ [boundary] <-> H+ [cytosol]

114. t_Nicotinamide ribonucleotide
   Nicotinamide ribonucleotide [boundary] <-> Nicotinamide ribonucleotide [cytosol]

115. t_PAN
   PAN [boundary] <-> PAN [cytosol]

116. t_Pyridoxal phosphate
   Pyridoxal phosphate [boundary] <-> Pyridoxal phosphate [cytosol]

117. t_Zn2+
   Zn2+ [boundary] <-> Zn2+ [cytosol]

118. t_1,2-Diacyl-sn-glycerol dioctadecanoyl
   1,2-Diacyl-sn-glycerol dioctadecanoyl [boundary] <-> 1,2-Diacyl-sn-glycerol dioctadecanoyl [cytosol]

119. t_meso-2,6-Diaminopimelate
   meso-2,6-Diaminopimelate [boundary] <-> meso-2,6-Diaminopimelate [cytosol]

120. t_L-Serine
   L-Serine [boundary] <-> L-Serine [cytosol]

121. t_D-Fructose
   D-Fructose [boundary] <-> D-Fructose [cytosol]

122. t_D-Mannose
   D-Mannose [boundary] <-> D-Mannose [cytosol]

123. t_beta D-Galactose
   beta D-Galactose [boundary] <-> beta D-Galactose [cytosol]

124. t_L-Fucose
   L-Fucose [boundary] <-> L-Fucose [cytosol]

125. t_Arabinan
   Arabinan [boundary] <-> Arabinan [cytosol]

126. t_octanoate
   octanoate [boundary] <-> octanoate [cytosol]

127. t_Melibiose
   Melibiose [boundary] <-> Melibiose [cytosol]

128. t_Amylose
   Amylose [boundary] <-> Amylose [cytosol]

129. t_Raffinose_Melitose
   Melitose [boundary] <-> Melitose [cytosol]

130. t_Isovaleric_acid
   Isovaleric acid [boundary] <-> Isovaleric acid [cytosol]

131. t_H2O2
   H2O2 [boundary] <-> H2O2 [cytosol]

132. NADH dehydrogenase (ubiquinone-8 & 3 protons) (periplasm), EC 1.6.5.3
   NADH [cytosol] + 4 H+ [cytosol] + Ubiquinone-8 [cytosol] -> NAD [cytosol] + Ubiquinol-8 [cytosol] + 3 H+ [extracellularC]

133. NADH:ubiquinone oxidoreductase, EC 1.6.5.3, 1.6.99.3
   QH2 [cytosol] -> Q [cytosol] + 2 H+ [extracellularC]

134. NADH dehydrogenase (ubiquinone-8 & 4 protons), EC 1.6.5.3
   NADH [cytosol] + 5 H+ [cytosol] + Ubiquinone-8 [cytosol] -> NAD [cytosol] + Ubiquinol-8 [cytosol] + 4 H+ [extracellularC]

135. NADH dehydrogenase (methylmenaquinone-7 & 4 protons), EC 1.6.5.3
   NADH [cytosol] + 5 H+ [cytosol] + methylmenaquinone 7 [cytosol] -> NAD [cytosol] + methymenaquinol 7 [cytosol] + 4 H+ [extracellularC]

136. NADH dehydrogenase (ubiquinone-8 & 3.5 protons), EC 1.6.5.3
   NADH [cytosol] + 4.5 H+ [cytosol] + Ubiquinone-8 [cytosol] -> NAD [cytosol] + Ubiquinol-8 [cytosol] + 3.5 H+ [extracellularC]

137. t_Sulfite
   Sulfite [boundary] <-> Sulfite [cytosol]

Subsystem: Transport